One subsystem of TRUNC_070 (petemeng/metagenomics-best-practices), a genome-scale metabolic model of an organism or community that the file does not name: 39 reactions and 1 gene.

reaction | equation | compartment | EC | gene rule | PMID
ATP:D-glucose 6-phosphotransferase | ATP + D-Glucose -> H+ + ADP + D-glucose-6-phosphate | cytosol | 2.7.1.1, 2.7.1.2 | TRUNC_070__k141_12914_18 | -
ITP:D-glucose 6-phosphotransferase | D-Glucose + ITP -> H+ + D-glucose-6-phosphate + IDP | cytosol | 2.7.1.1, 2.7.1.2 | TRUNC_070__k141_12914_18 | -
ATP:D-fructose 6-phosphotransferase | ATP + D-Fructose -> H+ + ADP + D-fructose-6-phosphate | cytosol | 2.7.1.1, 2.7.1.2 | TRUNC_070__k141_12914_18 | -
ITP:D-fructose 6-phosphotransferase | ITP + D-Fructose -> H+ + IDP + D-fructose-6-phosphate | cytosol | 2.7.1.1, 2.7.1.2 | TRUNC_070__k141_12914_18 | -
D-Ribose 1,5-phosphomutase | Ribose 1-phosphate <-> ribose-5-phosphate | cytosol | 5.4.2.7 | - | -
dATP:D-glucose 6-phosphotransferase | D-Glucose + dATP -> H+ + D-glucose-6-phosphate + dADP | cytosol | 2.7.1.1, 2.7.1.2 | TRUNC_070__k141_12914_18 | -
dATP:D-fructose 6-phosphotransferase | D-Fructose + dATP -> H+ + D-fructose-6-phosphate + dADP | cytosol | 2.7.1.1, 2.7.1.2 | TRUNC_070__k141_12914_18 | -
ATP:D-mannose 6-phosphotransferase | ATP + D-Mannose -> H+ + ADP + D-mannose-6-phosphate | cytosol | 2.7.1.1, 2.7.1.2 | TRUNC_070__k141_12914_18 | -
ITP:D-mannose 6-phosphotransferase | ITP + D-Mannose -> H+ + IDP + D-mannose-6-phosphate | cytosol | 2.7.1.1, 2.7.1.2 | TRUNC_070__k141_12914_18 | -
dATP:D-mannose 6-phosphotransferase | dATP + D-Mannose -> H+ + D-mannose-6-phosphate + dADP | cytosol | 2.7.1.1, 2.7.1.2 | TRUNC_070__k141_12914_18 | -
ATP:beta-D-glucose 6-phosphotransferase | ATP + beta-D-Glucose -> H+ + ADP + beta-D-Glucose 6-phosphate | cytosol | 2.7.1.1, 2.7.1.2 | TRUNC_070__k141_12914_18 | -
ATP:D-glucosamine 6-phosphotransferase | ATP + GLUM -> H+ + ADP + D-Glucosamine phosphate | cytosol | 2.7.1.1, 2.7.1.2 | TRUNC_070__k141_12914_18 | -
ITP:D-glucosamine 6-phosphotransferase | ITP + GLUM -> H+ + IDP + D-Glucosamine phosphate | cytosol | 2.7.1.1, 2.7.1.2 | TRUNC_070__k141_12914_18 | -
dATP:D-glucosamine 6-phosphotransferase | dATP + GLUM -> H+ + D-Glucosamine phosphate + dADP | cytosol | 2.7.1.1, 2.7.1.2 | TRUNC_070__k141_12914_18 | -
ATP:D-hexose 6-phosphotransferase | ATP + D-Hexose -> ADP + D-Hexose 6-phosphate | cytosol | 2.7.1.1, 2.7.1.2 | TRUNC_070__k141_12914_18 | -
ITP:D-hexose 6-phosphotransferase | ITP + D-Hexose -> IDP + D-Hexose 6-phosphate | cytosol | 2.7.1.1, 2.7.1.2 | TRUNC_070__k141_12914_18 | -
dATP:D-hexose 6-phosphotransferase | dATP + D-Hexose -> dADP + D-Hexose 6-phosphate | cytosol | 2.7.1.1, 2.7.1.2 | TRUNC_070__k141_12914_18 | -
ATP:D-hexose 6-phosphotransferase | ATP + Sorbitol -> H+ + ADP + Sorbitol 6-phosphate | cytosol | 2.7.1.1, 2.7.1.2 | TRUNC_070__k141_12914_18 | -
ITP:D-hexose 6-phosphotransferase | ITP + Sorbitol -> H+ + IDP + Sorbitol 6-phosphate | cytosol | 2.7.1.1, 2.7.1.2 | TRUNC_070__k141_12914_18 | -
dATP:D-hexose 6-phosphotransferase | dATP + Sorbitol -> H+ + dADP + Sorbitol 6-phosphate | cytosol | 2.7.1.1, 2.7.1.2 | TRUNC_070__k141_12914_18 | -
ITP:D-glucose 6-phosphotransferase | ITP + ALPHA-D-GLUCOSE -> H+ + IDP + 6-O-phosphonato-alpha-D-glucopyranose | cytosol | 2.7.1.1, 2.7.1.2 | TRUNC_070__k141_12914_18 | -
ITP:D-glucose 6-phosphotransferase | ITP + beta-D-Glucose -> H+ + IDP + beta-D-Glucose 6-phosphate | cytosol | 2.7.1.1, 2.7.1.2 | TRUNC_070__k141_12914_18 | -
ATP:D-fructose 6-phosphotransferase | ATP + D-Fructose -> H+ + ADP + 6-O-phosphonato-beta-D-fructofuranose | cytosol | 2.7.1.1, 2.7.1.2 | TRUNC_070__k141_12914_18 | -
ITP:D-fructose 6-phosphotransferase | ITP + D-Fructose -> H+ + IDP + 6-O-phosphonato-beta-D-fructofuranose | cytosol | 2.7.1.1, 2.7.1.2 | TRUNC_070__k141_12914_18 | -
D-Ribose 1,5-phosphomutase | Ribose 1-phosphate <-> alpha-D-Ribose 5-phosphate | cytosol | 5.4.2.7 | - | -
dATP:D-glucose 6-phosphotransferase | dATP + ALPHA-D-GLUCOSE -> H+ + dADP + 6-O-phosphonato-alpha-D-glucopyranose | cytosol | 2.7.1.1, 2.7.1.2 | TRUNC_070__k141_12914_18 | -
dATP:D-glucose 6-phosphotransferase | dATP + beta-D-Glucose -> H+ + dADP + beta-D-Glucose 6-phosphate | cytosol | 2.7.1.1, 2.7.1.2 | TRUNC_070__k141_12914_18 | -
dATP:D-fructose 6-phosphotransferase | D-Fructose + dATP -> H+ + dADP + 6-O-phosphonato-beta-D-fructofuranose | cytosol | 2.7.1.1, 2.7.1.2 | TRUNC_070__k141_12914_18 | -
ATP:D-mannose 6-phosphotransferase | ATP + ALPHA-D-MANNOSE -> H+ + ADP + D-mannose-6-phosphate | cytosol | 2.7.1.1, 2.7.1.2 | TRUNC_070__k141_12914_18 | -
ATP:D-mannose 6-phosphotransferase | ATP + beta-D-Mannose -> H+ + ADP + D-mannose-6-phosphate | cytosol | 2.7.1.1, 2.7.1.2 | TRUNC_070__k141_12914_18 | -
ITP:D-mannose 6-phosphotransferase | ITP + ALPHA-D-MANNOSE -> H+ + IDP + D-mannose-6-phosphate | cytosol | 2.7.1.1, 2.7.1.2 | TRUNC_070__k141_12914_18 | -
ITP:D-mannose 6-phosphotransferase | ITP + beta-D-Mannose -> H+ + IDP + D-mannose-6-phosphate | cytosol | 2.7.1.1, 2.7.1.2 | TRUNC_070__k141_12914_18 | -
dATP:D-mannose 6-phosphotransferase | dATP + ALPHA-D-MANNOSE -> H+ + D-mannose-6-phosphate + dADP | cytosol | 2.7.1.1, 2.7.1.2 | TRUNC_070__k141_12914_18 | -
dATP:D-mannose 6-phosphotransferase | dATP + beta-D-Mannose -> H+ + D-mannose-6-phosphate + dADP | cytosol | 2.7.1.1, 2.7.1.2 | TRUNC_070__k141_12914_18 | -
ATP:alpha-D-glucose 6-phosphotransferase | ATP + ALPHA-D-GLUCOSE -> H+ + ADP + 6-O-phosphonato-alpha-D-glucopyranose | cytosol | 2.7.1.1, 2.7.1.2 | TRUNC_070__k141_12914_18 | -
ATP:D-glucosamine 6-phosphotransferase | ATP + beta-D-Glucosamine -> H+ + ADP + D-Glucosamine phosphate | cytosol | 2.7.1.1, 2.7.1.2 | TRUNC_070__k141_12914_18 | -
ITP:D-glucosamine 6-phosphotransferase | ITP + beta-D-Glucosamine -> H+ + IDP + D-Glucosamine phosphate | cytosol | 2.7.1.1, 2.7.1.2 | TRUNC_070__k141_12914_18 | -
dATP:D-glucosamine 6-phosphotransferase | dATP + beta-D-Glucosamine -> H+ + D-Glucosamine phosphate + dADP | cytosol | 2.7.1.1, 2.7.1.2 | TRUNC_070__k141_12914_18 | -
ATP:D-fructose 6-phosphotransferase | ATP + FRUCTOSE -> H+ + ADP + 6-O-phosphonato-beta-D-fructofuranose | cytosol | 2.7.1.1, 2.7.1.2 | TRUNC_070__k141_12914_18 | -

Subsystem: glucose and glucose-1-phosphate degradation